One subsystem of blankName (saracardoso/Metabolic_Models), a genome-scale metabolic model of Homo sapiens: 12 reactions and 15 genes.

- H+ + heptadecanoyl-CoA + malonyl-CoA => 3-oxononadecanoyl-CoA + CO2 + CoA in the cytosol. MAR02259 (EC 2.3.1.199), encoded by ELOVL5 or ELOVL1 or ELOVL4 or ELOVL3 or ELOVL7 or ELOVL6 or ELOVL2. PMID 10479480.
- 3-oxononadecanoyl-CoA + H+ + NADPH => 3-hydroxynonadecanoyl-CoA + NADP+ in the cytosol. MAR02260 (EC 1.1.1.330), encoded by HSD17B12. PMID 10479480.
- 3-hydroxynonadecanoyl-CoA => (2E)-nonadecenoyl-CoA + H2O in the cytosol. MAR02261 (EC 4.2.1.134), encoded by HACD3 or HIGD2A or HACD1 or HACD4 or HACD2. PMID 10479480.
- (2E)-nonadecenoyl-CoA + H+ + NADPH => NADP+ + nonadecanoyl-CoA in the cytosol. MAR02262 (EC 1.3.1.93), encoded by TECR or TECRL. PMID 10479480.
- H+ + malonyl-CoA + nonadecanoyl-CoA => 3-oxoheneicosanoyl-CoA + CO2 + CoA in the cytosol. MAR02263 (EC 2.3.1.199), encoded by ELOVL5 or ELOVL1 or ELOVL4 or ELOVL3 or ELOVL7 or ELOVL6 or ELOVL2. PMID 10479480.
- 3-oxoheneicosanoyl-CoA + H+ + NADPH => 3-hydroxyheneicosanoyl-CoA + NADP+ in the cytosol. MAR02264 (EC 1.1.1.330), encoded by HSD17B12. PMID 10479480.
- 3-hydroxyheneicosanoyl-CoA => (2E)-heneicosenoyl-CoA + H2O in the cytosol. MAR02265 (EC 4.2.1.134), encoded by HACD3 or HIGD2A or HACD1 or HACD4 or HACD2. PMID 10479480.
- (2E)-heneicosenoyl-CoA + H+ + NADPH => heneicosanoyl-CoA + NADP+ in the cytosol. MAR02266 (EC 1.3.1.93), encoded by TECR or TECRL. PMID 10479480.
- H+ + heneicosanoyl-CoA + malonyl-CoA => 3-oxotricosanoyl-CoA + CO2 + CoA in the cytosol. MAR02267 (EC 2.3.1.199), encoded by ELOVL5 or ELOVL1 or ELOVL4 or ELOVL3 or ELOVL7 or ELOVL6 or ELOVL2. PMID 10479480.
- 3-oxotricosanoyl-CoA + H+ + NADPH => 3-hydroxytricosanoyl-CoA + NADP+ in the cytosol. MAR02268 (EC 1.1.1.330), encoded by HSD17B12. PMID 10479480.
- 3-hydroxytricosanoyl-CoA => (2E)-tricosenoyl-CoA + H2O in the cytosol. MAR02269 (EC 4.2.1.134), encoded by HACD3 or HIGD2A or HACD1 or HACD4 or HACD2. PMID 10479480.
- (2E)-tricosenoyl-CoA + H+ + NADPH => NADP+ + tricosanoyl-CoA in the cytosol. MAR02270 (EC 1.3.1.93), encoded by TECR. PMID 10479480.

Subsystem: Fatty acid elongation (odd-chain)